cardiolipin biosynthesis II in an organism or community that the file does not name
Subsystem of L_lactis_310 (DriesClose/Validation-PaRMMoSaHN), a genome-scale metabolic model of an organism or community that the file does not name. It holds 33 reactions and 1 gene.

1. CDPdiacylglycerol:sn-glycerol-3-phosphate 3-phosphatidyltransferase, EC 2.7.8.5
   Glycerol-3-phosphate + CDP-diacylglycerol ⇌ CMP + Phosphatidylglycerophosphate  (cytosol)
   Genes: MAHDIM_11365

2. Phosphatidylglycerophosphate phosphohydrolase, EC 3.1.3.27
   H2O + Phosphatidylglycerophosphate → Phosphate + H+ + Phosphatidylglycerol  (cytosol)

3. Phosphatidylglycerol phosphate phosphatase (Ecoli), EC 3.1.3.27
   H2O + Phosphatidylglycerophosphate → Phosphate + H+ + Phospatidylglycerol (Ecoli)  (cytosol)

4. Phosphatidylglycerol synthase (n-C12:0), EC 2.7.8.5
   Glycerol-3-phosphate + CDP-1,2-didodecanoylglycerol → CMP + Phosphatidylglycerophosphate didodecanoyl  (cytosol)
   Genes: MAHDIM_11365

5. phosphatidylglycerol phosphate phosphatase (n-C14:0), EC 3.1.3.27
   H2O + Phosphatidylglycerophosphate didodecanoyl → Phosphate + H+ + Phosphatidylglycerol didodecanoyl  (cytosol)

6. Phosphatidylglycerol synthase (n-C14:0), EC 2.7.8.5
   Glycerol-3-phosphate + CDP-1,2-ditetradecanoylglycerol → CMP + Phosphatidylglycerophosphate ditetradecanoyl  (cytosol)
   Genes: MAHDIM_11365

7. phosphatidylglycerol phosphate phosphatase (n-C14:0), EC 3.1.3.27
   H2O + Phosphatidylglycerophosphate ditetradecanoyl → Phosphate + H+ + Phosphatidylglycerol ditetradecanoyl  (cytosol)

8. Phosphatidylglycerol synthase (n-C14:1), EC 2.7.8.5
   Glycerol-3-phosphate + CDP-1,2-ditetradec-7-enoylglycerol → CMP + Phosphatidylglycerophosphate ditetradec-7-enoyl  (cytosol)
   Genes: MAHDIM_11365

9. phosphatidylglycerol phosphate phosphatase (n-C14:1), EC 3.1.3.27
   H2O + Phosphatidylglycerophosphate ditetradec-7-enoyl → Phosphate + H+ + Phosphatidylglycerol ditetradec-7-enoyl  (cytosol)

10. Phosphatidylglycerol synthase (n-C16:0), EC 2.7.8.5
   Glycerol-3-phosphate + CDP-1,2-dihexadecanoylglycerol → CMP + Phosphatidylglycerophosphate dihexadecanoyl  (cytosol)
   Genes: MAHDIM_11365

11. phosphatidylglycerol phosphate phosphatase (n-C16:0), EC 3.1.3.27
   H2O + Phosphatidylglycerophosphate dihexadecanoyl → Phosphate + H+ + Phosphatidylglycerol dihexadecanoyl  (cytosol)

12. Phosphatidylglycerol synthase (n-C16:1), EC 2.7.8.5
   Glycerol-3-phosphate + CDP-1,2-dihexadec-9-enoylglycerol → CMP + Phosphatidylglycerophosphate dihexadec-9-enoyl  (cytosol)
   Genes: MAHDIM_11365

13. phosphatidylglycerol phosphate phosphatase (n-C16:1), EC 3.1.3.27
   H2O + Phosphatidylglycerophosphate dihexadec-9-enoyl → Phosphate + H+ + Phosphatidylglycerol dihexadec-9-enoyl  (cytosol)

14. Phosphatidylglycerol synthase (n-C18:0), EC 2.7.8.5
   Glycerol-3-phosphate + CDP-1,2-dioctadecanoylglycerol → CMP + Phosphatidylglycerophosphate dioctadecanoyl  (cytosol)
   Genes: MAHDIM_11365

15. phosphatidylglycerol phosphate phosphatase (n-C18:0), EC 3.1.3.27
   H2O + Phosphatidylglycerophosphate dioctadecanoyl → Phosphate + H+ + Phosphatidylglycerol dioctadecanoyl  (cytosol)

16. Phosphatidylglycerol synthase (n-C18:1), EC 2.7.8.5
   Glycerol-3-phosphate + CDP-1,2-dioctadec-11-enoylglycerol → CMP + Phosphatidylglycerophosphate dioctadec-11-enoyl  (cytosol)
   Genes: MAHDIM_11365

17. phosphatidylglycerol phosphate phosphatase (n-C18:1), EC 3.1.3.27
   H2O + Phosphatidylglycerophosphate dioctadec-11-enoyl → Phosphate + H+ + Phosphatidylglycerol dioctadec-11-enoyl  (cytosol)

18. isoheptadecanoyl-CDPdiacylglycerol:sn-glycerol-3-phosphate 3-phosphatidyltransferase, EC 2.7.8.5
   Glycerol-3-phosphate + CDP-1,2-diisoheptadecanoylglycerol ⇌ CMP + Diisoheptadecanoylphosphatidylglycerophosphate  (cytosol)
   Genes: MAHDIM_11365

19. isoheptadecanoyl-Phosphatidylglycerophosphate phosphohydrolase, EC 3.1.3.27
   H2O + Diisoheptadecanoylphosphatidylglycerophosphate → Phosphate + H+ + Diisoheptadecanoylphosphatidylglycerol  (cytosol)

20. anteisoheptadecanoyl-CDPdiacylglycerol:sn-glycerol-3-phosphate 3-phosphatidyltransferase, EC 2.7.8.5
   Glycerol-3-phosphate + CDP-1,2-dianteisoheptadecanoylglycerol ⇌ CMP + Dianteisoheptadecanoylphosphatidylglycerophosphate  (cytosol)
   Genes: MAHDIM_11365

21. anteisoheptadecanoyl-Phosphatidylglycerophosphate phosphohydrolase, EC 3.1.3.27
   H2O + Dianteisoheptadecanoylphosphatidylglycerophosphate → Phosphate + H+ + Dianteisoheptadecanoylphosphatidylglycerol  (cytosol)

22. isotetradecanoyl-CDPdiacylglycerol:sn-glycerol-3-phosphate 3-phosphatidyltransferase, EC 2.7.8.5
   Glycerol-3-phosphate + CDP-1,2-diisotetradecanoylglycerol ⇌ CMP + Diisotetradecanoylphosphatidylglycerophosphate  (cytosol)
   Genes: MAHDIM_11365

23. isotetradecanoyl-Phosphatidylglycerophosphate phosphohydrolase, EC 3.1.3.27
   H2O + Diisotetradecanoylphosphatidylglycerophosphate → Phosphate + H+ + Diisotetradecanoylphosphatidylglycerol  (cytosol)

24. isopentadecanoyl-CDPdiacylglycerol:sn-glycerol-3-phosphate 3-phosphatidyltransferase, EC 2.7.8.5
   Glycerol-3-phosphate + CDP-1,2-diisopentadecanoylglycerol ⇌ CMP + Diisopentadecanoylphosphatidylglycerophosphate  (cytosol)
   Genes: MAHDIM_11365

25. isopentadecanoyl-Phosphatidylglycerophosphate phosphohydrolase, EC 3.1.3.27
   H2O + Diisopentadecanoylphosphatidylglycerophosphate → Phosphate + H+ + Diisopentadecanoylphosphatidylglycerol  (cytosol)

26. anteisopentadecanoyl-CDPdiacylglycerol:sn-glycerol-3-phosphate 3-phosphatidyltransferase, EC 2.7.8.5
   Glycerol-3-phosphate + CDP-1,2-dianteisopentadecanoylglycerol ⇌ CMP + Dianteisopentadecanoylphosphatidylglycerophosphate  (cytosol)
   Genes: MAHDIM_11365

27. anteisopentadecanoyl-Phosphatidylglycerophosphate phosphohydrolase, EC 3.1.3.27
   H2O + Dianteisopentadecanoylphosphatidylglycerophosphate → Phosphate + H+ + Dianteisopentadecanoylphosphatidylglycerol  (cytosol)

28. isohexadecanoyl-CDPdiacylglycerol:sn-glycerol-3-phosphate 3-phosphatidyltransferase, EC 2.7.8.5
   Glycerol-3-phosphate + CDP-1,2-diisohexadecanoylglycerol ⇌ CMP + Diisohexadecanoylphosphatidylglycerophosphate  (cytosol)
   Genes: MAHDIM_11365

29. isohexadecanoyl-Phosphatidylglycerophosphate phosphohydrolase, EC 3.1.3.27
   H2O + Diisohexadecanoylphosphatidylglycerophosphate → Phosphate + H+ + Diisohexadecanoylphosphatidylglycerol  (cytosol)

30. PGP phosphatase, EC 3.1.3.27
   H2O + phosphatidylglycerolphosphate (1-oleoyl, 2-palmitoyl) → Phosphate + (2S)-2,3-dihydroxypropyl (2R)-2-(hexadecanoyloxy)-3-[(9Z)-octadec-9-enoyloxy]propyl phosphate  (cytosol)

31. phosphatidylglycerol phosphatase, EC 3.1.3.27
   H2O + phosphatidylglycerolphosphate (1,2-di-stearoyl) → Phosphate + phosphatidylglycerol (dioctadecanoyl, n-C18:0)  (cytosol)

32. phosphatidylglycerol phosphatase, EC 3.1.3.27
   H2O + 1,2-dipalmitoyl-phosphatidylglycerol-phosphate → Phosphate + (2R)-2,3-bis(hexadecanoyloxy)propyl (2S)-2,3-dihydroxypropyl phosphate  (cytosol)

33. phosphatidylglycerol phosphatase, EC 3.1.3.27
   H2O + Phosphatidylglycerophosphate (dihexadec-9-enoyl, n-C16:1) → Phosphate + phosphatidylglycerol (dihexadec-9-enoyl, n-C16:1)  (cytosol)